Lactobacillus delbrueckii ZN7a-9 (Tjmoutinho/Lactobacillus): Thiamine metabolism
Organism: Lactobacillus delbrueckii
4 reactions and 4 genes.
The model file names no subsystems; reactions are grouped by the subsystem or pathway that their identifiers have in BiGG, VMH, KEGG or MetaCyc, so a group may be only a fragment of its pathway.

reaction | equation | compartment | EC | gene rule | PMID
ATP:thiamine diphosphotransferase | ATP + Thiamin <-> AMP + TPP + H+ | cytosol | 2.7.6.2 | 1217420_._3_._peg_._1309 | -
ATP:thiamin-phosphate phosphotransferase | ATP + H+ + Thiamine phosphate <-> ADP + TPP | cytosol | 2.7.4.16 | 1217420_._3_._peg_._776 | -
Thiamin hydrolase | H2O + Thiamin -> H+ + Toxopyrimidine + 4-Methyl-5--2-hydroxyethyl-thiazole | cytosol | 3.5.99.2 | 1217420_._3_._peg_._664 | -
1-Deoxy-D-xylulose-5-phosphate pyruvate-lyase (carboxylating) | Pyruvate + H+ + Glyceraldehyde3-phosphate -> CO2 + 1-deoxy-D-xylulose5-phosphate | cytosol | 2.2.1.7 | 1217420_._3_._peg_._39 | -